Biosynthesis of cofactors - Microbulbifer aggregans
KEGG pathway micc01240
Organism: Microbulbifer aggregans (Prokaryotes > Bacteria > other Gammaproteobacteria > Microbulbifer)
Derived from the reference map by orthology, which does not show that the pathway is active here.
Class: Pathway map

Heme biosynthesis, plants and bacteria, glutamate => heme (module M00121, complete in this genome):
1. L-Glutamate => L-Glutamyl-tRNA(Glu). tRNA(Glu) + L-Glutamate + ATP <=> L-Glutamyl-tRNA(Glu) + Diphosphate + AMP (R05578, EC 6.1.1.17). Catalysed by glutamyl-tRNA synthetase: gltX (AUP74_00099).
2. L-Glutamyl-tRNA(Glu) => (S)-4-Amino-5-oxopentanoate. L-Glutamyl-tRNA(Glu) + NADPH + H+ <=> (S)-4-Amino-5-oxopentanoate + tRNA(Glu) + NADP+ (R04109, EC 1.2.1.70). Catalysed by glutamyl-tRNA reductase: hemA (AUP74_00033).
3. (S)-4-Amino-5-oxopentanoate => 5-Aminolevulinate. 5-Aminolevulinate <=> (S)-4-Amino-5-oxopentanoate (R02272, EC 5.4.3.8). Catalysed by glutamate-1-semialdehyde 2,1-aminomutase: hemL (AUP74_01333).
4. 5-Aminolevulinate => Porphobilinogen. 2 5-Aminolevulinate <=> Porphobilinogen + 2 H2O (R00036, EC 4.2.1.24). Catalysed by porphobilinogen synthase: hemB (AUP74_01331).
5. Porphobilinogen => Hydroxymethylbilane. 4 Porphobilinogen + H2O <=> Hydroxymethylbilane + 4 Ammonia (R00084, EC 2.5.1.61). Catalysed by hydroxymethylbilane synthase: hemC (AUP74_01146).
6. Hydroxymethylbilane => Uroporphyrinogen III. Hydroxymethylbilane <=> Uroporphyrinogen III + H2O (R03165, EC 4.2.1.75). Catalysed by uroporphyrinogen-III synthase: hemD (AUP74_01145).
7. Uroporphyrinogen III => Coproporphyrinogen III. Uroporphyrinogen III <=> Coproporphyrinogen III + 4 CO2 (R03197, EC 4.1.1.37). Catalysed by uroporphyrinogen decarboxylase: hemE (AUP74_01167).
8. Coproporphyrinogen III => Protoporphyrinogen IX. Coproporphyrinogen III + Oxygen <=> Protoporphyrinogen IX + 2 CO2 + 2 H2O (R03220, EC 1.3.3.3). Catalysed by coproporphyrinogen III oxidase: hemF (AUP74_00930). Alternatively: Coproporphyrinogen III + 2 S-Adenosyl-L-methionine <=> Protoporphyrinogen IX + 2 CO2 + 2 L-Methionine + 2 5'-Deoxyadenosine (R06895, EC 1.3.98.3). Catalysed by oxygen-independent coproporphyrinogen III oxidase: hemN_1 (AUP74_00324).
9. Protoporphyrinogen IX => Protoporphyrin. Protoporphyrinogen IX + 3 Acceptor <=> Protoporphyrin + 3 Reduced acceptor (R12605, EC 1.3.99.-). Catalysed by protoporphyrinogen IX oxidase: AUP74_01335.
10. Protoporphyrin => Heme. Protoporphyrin + Fe2+ <=> Heme + 2 H+ (R00310, EC 4.98.1.1). Catalysed by protoporphyrin/coproporphyrin ferrochelatase: hemH (AUP74_03085).

Ubiquinone biosynthesis, prokaryotes, chorismate (+ polyprenyl-PP) => ubiquinol (module M00117, complete in this genome):
1. Chorismate <=> 4-Hydroxybenzoate. 4-Hydroxybenzoate + Pyruvate <=> Chorismate (R01302, EC 4.1.3.40). Catalysed by chorismate lyase: ubiC (AUP74_00839).
2. 4-Hydroxybenzoate + all-trans-Polyprenyl diphosphate => 4-Hydroxy-3-polyprenylbenzoate. all-trans-Polyprenyl diphosphate + 4-Hydroxybenzoate <=> 4-Hydroxy-3-polyprenylbenzoate + Diphosphate (R05000, EC 2.5.1.39). Catalysed by 4-hydroxybenzoate polyprenyltransferase: ubiA (AUP74_00840).
3. 4-Hydroxy-3-polyprenylbenzoate => 2-Polyprenylphenol. 2-Polyprenylphenol + CO2 <=> 4-Hydroxy-3-polyprenylbenzoate (R04985, EC 4.1.1.98). Catalysed by 4-hydroxy-3-polyprenylbenzoate decarboxylase: ubiD (AUP74_01126); flavin prenyltransferase: AUP74_01690.
4. 2-Polyprenylphenol => 2-Polyprenyl-6-hydroxyphenol. 2-Polyprenylphenol + NADPH + H+ + Oxygen <=> 2-Polyprenyl-6-hydroxyphenol + NADP+ + H2O (R08768, EC 1.14.13.240). Catalysed by 2-polyprenylphenol 6-hydroxylase: ubiI (AUP74_00490).
5. 2-Polyprenyl-6-hydroxyphenol => 2-Polyprenyl-6-methoxyphenol. 2-Polyprenyl-6-hydroxyphenol + S-Adenosyl-L-methionine <=> 2-Polyprenyl-6-methoxyphenol + S-Adenosyl-L-homocysteine (R08769, EC 2.1.1.222). Catalysed by 2-polyprenyl-6-hydroxyphenyl methylase / 3-demethylubiquinone-9 3-methyltransferase: ubiG_2 (AUP74_02988).
6. 2-Polyprenyl-6-methoxyphenol => 2-Methoxy-6-all-trans-polyprenyl-1,4-benzoquinol. 2-Polyprenyl-6-methoxyphenol + Oxygen <=> 2-Methoxy-6-all-trans-polyprenyl-1,4-benzoquinol + H2O (R12658, EC 1.14.13.-). Catalysed by 2-octaprenyl-6-methoxyphenol hydroxylase: ubiH (AUP74_00491).
7. 2-Methoxy-6-all-trans-polyprenyl-1,4-benzoquinol => 5-Methoxy-2-methyl-3-(all-trans-polyprenyl)benzene-1,4-diol. S-Adenosyl-L-methionine + 2-Methoxy-6-all-trans-polyprenyl-1,4-benzoquinol <=> S-Adenosyl-L-homocysteine + 5-Methoxy-2-methyl-3-(all-trans-polyprenyl)benzene-1,4-diol (R09737, EC 2.1.1.201). Catalysed by demethylmenaquinone methyltransferase / 2-methoxy-6-polyprenyl-1,4-benzoquinol methylase: ubiE_2 (AUP74_00762).
8. 5-Methoxy-2-methyl-3-(all-trans-polyprenyl)benzene-1,4-diol => 3-Demethylubiquinol. 5-Methoxy-2-methyl-3-(all-trans-polyprenyl)benzene-1,4-diol + Reduced acceptor + Oxygen <=> 3-Demethylubiquinol + Acceptor + H2O (R12067, EC 1.14.99.60). Catalysed by 3-demethoxyubiquinol 3-hydroxylase: coq7 (AUP74_01309).
9. 3-Demethylubiquinol => Ubiquinol. S-Adenosyl-L-methionine + 3-Demethylubiquinol <=> S-Adenosyl-L-homocysteine + Ubiquinol (R12657, EC 2.1.1.64). Catalysed by 2-polyprenyl-6-hydroxyphenyl methylase / 3-demethylubiquinone-9 3-methyltransferase: ubiG_2.

Siroheme biosynthesis, glutamyl-tRNA => siroheme (module M00846, complete in this genome):
1. L-Glutamyl-tRNA(Glu) => (S)-4-Amino-5-oxopentanoate. Reaction R04109 (hemA), as in step 2 of module M00121.
2. (S)-4-Amino-5-oxopentanoate => 5-Aminolevulinate. Reaction R02272 (hemL), as in step 3 of module M00121.
3. 5-Aminolevulinate => Porphobilinogen. Reaction R00036 (hemB), as in step 4 of module M00121.
4. Porphobilinogen => Hydroxymethylbilane. Reaction R00084 (hemC), as in step 5 of module M00121.
5. Hydroxymethylbilane => Uroporphyrinogen III. Reaction R03165 (hemD), as in step 6 of module M00121.
6. Uroporphyrinogen III => Precorrin 2. 2 S-Adenosyl-L-methionine + Uroporphyrinogen III <=> 2 S-Adenosyl-L-homocysteine + Precorrin 2 (R03194, EC 2.1.1.107). Catalysed by uroporphyrin-III C-methyltransferase / precorrin-2 dehydrogenase / sirohydrochlorin ferrochelatase: cysG (AUP74_02574); uroporphyrin-III C-methyltransferase: hemX (AUP74_01144).
7. Precorrin 2 => Sirohydrochlorin. Precorrin 2 + NAD+ <=> Sirohydrochlorin + NADH + H+ (R03947, EC 1.3.1.76). Catalysed by uroporphyrin-III C-methyltransferase / precorrin-2 dehydrogenase / sirohydrochlorin ferrochelatase: cysG.
8. Sirohydrochlorin => Siroheme. Siroheme + 2 H+ <=> Fe2+ + Sirohydrochlorin (R02864, EC 4.99.1.4). Catalysed by uroporphyrin-III C-methyltransferase / precorrin-2 dehydrogenase / sirohydrochlorin ferrochelatase: cysG.

Tetrahydrofolate biosynthesis, GTP => THF (module M00126, complete in this genome):
1. GTP => Formamidopyrimidine nucleoside triphosphate. GTP + H2O <=> Formamidopyrimidine nucleoside triphosphate (R00428, EC 3.5.4.16). Catalysed by GTP cyclohydrolase IA: folE (AUP74_03252).
2. Formamidopyrimidine nucleoside triphosphate => 2,5-Diaminopyrimidine nucleoside triphosphate. Formamidopyrimidine nucleoside triphosphate + H2O <=> 2,5-Diaminopyrimidine nucleoside triphosphate + Formate (R05046, EC 3.5.4.16). Catalysed by GTP cyclohydrolase IA: folE.
3. 2,5-Diaminopyrimidine nucleoside triphosphate <=> 2,5-Diamino-6-(5'-triphosphoryl-3',4'-trihydroxy-2'-oxopentyl)-amino-4-oxopyrimidine (R05048, EC 3.5.4.16). Catalysed by GTP cyclohydrolase IA: folE.
4. 2,5-Diamino-6-(5'-triphosphoryl-3',4'-trihydroxy-2'-oxopentyl)-amino-4-oxopyrimidine => 7,8-Dihydroneopterin 3'-triphosphate. 7,8-Dihydroneopterin 3'-triphosphate + H2O <=> 2,5-Diamino-6-(5'-triphosphoryl-3',4'-trihydroxy-2'-oxopentyl)-amino-4-oxopyrimidine (R04639, EC 3.5.4.16). Catalysed by GTP cyclohydrolase IA: folE.
5. 7,8-Dihydroneopterin 3'-triphosphate => Dihydroneopterin phosphate. Reaction R04638. No gene is listed for this step.
6. Dihydroneopterin phosphate => 7,8-Dihydroneopterin. Reaction R04621. No gene is listed for this step.
Alternative to steps 5-6: 7,8-Dihydroneopterin 3'-triphosphate => 7,8-Dihydroneopterin. 7,8-Dihydroneopterin 3'-triphosphate + 3 H2O <=> 7,8-Dihydroneopterin + 3 Orthophosphate (R04620, EC 3.1.3.1). Catalysed by alkaline phosphatase: phoA_1 (AUP74_00772), phoA_2 (AUP74_00773); alkaline phosphatase D: pld (AUP74_01078).
7. 7,8-Dihydroneopterin => 6-(Hydroxymethyl)-7,8-dihydropterin. 7,8-Dihydroneopterin <=> Glycolaldehyde + 6-(Hydroxymethyl)-7,8-dihydropterin (R03504, EC 4.1.2.25). Catalysed by 7,8-dihydroneopterin aldolase/epimerase/oxygenase: folB (AUP74_01280).
8. 6-(Hydroxymethyl)-7,8-dihydropterin => 6-Hydroxymethyl-7,8-dihydropterin diphosphate. ATP + 6-(Hydroxymethyl)-7,8-dihydropterin <=> AMP + 6-Hydroxymethyl-7,8-dihydropterin diphosphate (R03503, EC 2.7.6.3). Catalysed by 2-amino-4-hydroxy-6-hydroxymethyldihydropteridine diphosphokinase: sulD (AUP74_01281), folK (AUP74_01667).
9. From the product of step 7: 6-(Hydroxymethyl)-7,8-dihydropterin => Dihydropteroate. 6-(Hydroxymethyl)-7,8-dihydropterin + 4-Aminobenzoate <=> Dihydropteroate + H2O (R03066, EC 2.5.1.15). Catalysed by dihydropteroate synthase: folP (AUP74_01630).
10. From the product of step 8: 6-Hydroxymethyl-7,8-dihydropterin diphosphate => Dihydropteroate. 6-Hydroxymethyl-7,8-dihydropterin diphosphate + 4-Aminobenzoate <=> Diphosphate + Dihydropteroate (R03067, EC 2.5.1.15). Catalysed by dihydropteroate synthase: folP.
11. Dihydropteroate => Dihydrofolate. ATP + Dihydropteroate + L-Glutamate <=> ADP + Orthophosphate + Dihydrofolate (R02237, EC 6.3.2.12, 6.3.2.17). Catalysed by dihydrofolate synthase / folylpolyglutamate synthase: folC (AUP74_03235).
12. Dihydrofolate <=> Tetrahydrofolate. Tetrahydrofolate + NAD+ <=> Dihydrofolate + NADH + H+ (R00936, EC 1.5.1.3). Catalysed by dihydrofolate reductase: dhfrIII (AUP74_00471). Alternatively: Tetrahydrofolate + NADP+ <=> Dihydrofolate + NADPH + H+ (R00939, EC 1.5.1.3). Catalysed by dihydrofolate reductase: dhfrIII.

Pyridoxal phosphate biosynthesis, erythrose-4P => pyridoxal-P (module M00124, complete in this genome):
1. D-Erythrose 4-phosphate <=> 4-Phospho-D-erythronate. D-Erythrose 4-phosphate + NAD+ + H2O <=> 4-Phospho-D-erythronate + NADH + H+ (R01825, EC 1.2.1.72). Catalysed by D-erythrose 4-phosphate dehydrogenase: epd (AUP74_00601).
2. 4-Phospho-D-erythronate <=> 2-Oxo-3-hydroxy-4-phosphobutanoate. 4-Phospho-D-erythronate + NAD+ <=> 2-Oxo-3-hydroxy-4-phosphobutanoate + NADH + H+ (R04210, EC 1.1.1.290). Catalysed by erythronate-4-phosphate dehydrogenase: pdxB (AUP74_02127).
3. 2-Oxo-3-hydroxy-4-phosphobutanoate <=> O-Phospho-4-hydroxy-L-threonine. O-Phospho-4-hydroxy-L-threonine + 2-Oxoglutarate <=> 2-Oxo-3-hydroxy-4-phosphobutanoate + L-Glutamate (R05085, EC 2.6.1.52). Catalysed by phosphoserine aminotransferase: serC (AUP74_02985).
4. O-Phospho-4-hydroxy-L-threonine => 2-Amino-3-oxo-4-phosphonooxybutyrate. O-Phospho-4-hydroxy-L-threonine + NAD+ <=> 2-Amino-3-oxo-4-phosphonooxybutyrate + NADH + H+ (R05681, EC 1.1.1.262). Catalysed by 4-hydroxythreonine-4-phosphate dehydrogenase: pdxA1 (AUP74_01296).
5. 2-Amino-3-oxo-4-phosphonooxybutyrate => 3-Amino-2-oxopropyl phosphate. 2-Amino-3-oxo-4-phosphonooxybutyrate <=> 3-Amino-2-oxopropyl phosphate + CO2 (R07406, EC 1.1.1.262). Catalysed by 4-hydroxythreonine-4-phosphate dehydrogenase: pdxA1.
6. 3-Amino-2-oxopropyl phosphate => Pyridoxine phosphate. 3-Amino-2-oxopropyl phosphate + 1-Deoxy-D-xylulose 5-phosphate <=> Pyridoxine phosphate + Orthophosphate + 2 H2O (R05838, EC 2.6.99.2). Catalysed by pyridoxine 5-phosphate synthase: pdxJ (AUP74_03177).
7. Pyridoxine phosphate => Pyridoxal phosphate. Pyridoxine phosphate + Oxygen <=> Hydrogen peroxide + Pyridoxal phosphate (R00278, EC 1.4.3.5). Catalysed by pyridoxamine 5'-phosphate oxidase: pdxH (AUP74_03189).

Pyrimidine ribonucleotide biosynthesis, UMP => UDP/UTP,CDP/CTP (module M00052, complete in this genome):
1. UMP <=> UDP. ATP + UMP <=> ADP + UDP (R00158, EC 2.7.4.22). Catalysed by uridylate kinase: pyrH (AUP74_03151).
2. UDP <=> UTP. ATP + UDP <=> ADP + UTP (R00156, EC 2.7.4.6). Catalysed by nucleoside-diphosphate kinase: ndk (AUP74_01847).
3. UTP => CTP. ATP + UTP + Ammonia <=> ADP + Orthophosphate + CTP (R00571, EC 6.3.4.2). Catalysed by CTP synthase: pyrG (AUP74_02032). Alternatively: ATP + UTP + L-Glutamine + H2O <=> ADP + Orthophosphate + CTP + L-Glutamate (R00573, EC 6.3.4.2). Catalysed by CTP synthase: pyrG.
4. CTP <=> CDP. ATP + CDP <=> ADP + CTP (R00570, EC 2.7.4.6). Catalysed by nucleoside-diphosphate kinase: ndk.

NAD biosynthesis, aspartate => quinolinate => NAD (module M00115, complete in this genome):
1. L-Aspartate => Iminoaspartate. L-Aspartate + Oxygen <=> Iminoaspartate + Hydrogen peroxide (R00481, EC 1.4.3.16). Catalysed by L-aspartate oxidase: nadB (AUP74_03107).
2. Iminoaspartate => Quinolinate. Quinolinate + 2 H2O + Orthophosphate <=> Iminoaspartate + Glycerone phosphate (R04292, EC 2.5.1.72). Catalysed by quinolinate synthase: nadA (AUP74_00176).
3. Quinolinate => Nicotinate D-ribonucleotide. Nicotinate D-ribonucleotide + Diphosphate + CO2 <=> Quinolinate + 5-Phospho-alpha-D-ribose 1-diphosphate (R03348, EC 2.4.2.19). Catalysed by nicotinate-nucleotide pyrophosphorylase (carboxylating): nadC (AUP74_01922).
4. Nicotinate D-ribonucleotide => Deamino-NAD+. ATP + Nicotinate D-ribonucleotide <=> Diphosphate + Deamino-NAD+ (R03005, EC 2.7.7.18). Catalysed by nicotinate-nucleotide adenylyltransferase: nadD (AUP74_01702).
5. Deamino-NAD+ => NAD+. ATP + Deamino-NAD+ + L-Glutamine + H2O <=> AMP + Diphosphate + NAD+ + L-Glutamate (R00257, EC 6.3.5.1). Catalysed by NAD+ synthase (glutamine-hydrolysing): nadE (AUP74_01448).

Coenzyme A biosynthesis, pantothenate => CoA (module M00120, complete in this genome):
1. Pantothenate => D-4'-Phosphopantothenate. ATP + Pantothenate <=> ADP + D-4'-Phosphopantothenate (R03018, EC 2.7.1.33). Catalysed by type III pantothenate kinase: coaX (AUP74_01356).
2. D-4'-Phosphopantothenate => (R)-4'-Phosphopantothenoyl-L-cysteine. CTP + D-4'-Phosphopantothenate + L-Cysteine <=> CMP + Diphosphate + (R)-4'-Phosphopantothenoyl-L-cysteine (R04231, EC 6.3.2.5). Catalysed by phosphopantothenoylcysteine decarboxylase / phosphopantothenate---cysteine ligase: coaBC (AUP74_00811).
3. (R)-4'-Phosphopantothenoyl-L-cysteine => Pantetheine 4'-phosphate. (R)-4'-Phosphopantothenoyl-L-cysteine <=> Pantetheine 4'-phosphate + CO2 (R03269, EC 4.1.1.36). Catalysed by phosphopantothenoylcysteine decarboxylase / phosphopantothenate---cysteine ligase: coaBC.
4. Pantetheine 4'-phosphate => Dephospho-CoA. ATP + Pantetheine 4'-phosphate <=> Diphosphate + Dephospho-CoA (R03035, EC 2.7.7.3). Catalysed by pantetheine-phosphate adenylyltransferase: coaD (AUP74_00802).
5. Dephospho-CoA => CoA. ATP + Dephospho-CoA <=> ADP + CoA (R00130, EC 2.7.1.24). Catalysed by dephospho-CoA kinase: coaE (AUP74_03358).

Biotin biosynthesis, pimeloyl-ACP/CoA => biotin (module M00123, complete in this genome):
1. Pimeloyl-[acyl-carrier protein] => 8-Amino-7-oxononanoate. Pimeloyl-[acyl-carrier protein] + L-Alanine <=> 8-Amino-7-oxononanoate + Acyl-carrier protein + CO2 (R10124, EC 2.3.1.47). Catalysed by 8-amino-7-oxononanoate synthase: bioF (AUP74_01247).
2. New starting compound: Pimeloyl-CoA => 8-Amino-7-oxononanoate. Pimeloyl-CoA + L-Alanine <=> 8-Amino-7-oxononanoate + CoA + CO2 (R03210, EC 2.3.1.47). Catalysed by 8-amino-7-oxononanoate synthase: bioF.
3. 8-Amino-7-oxononanoate => 7,8-Diaminononanoate. S-Adenosyl-L-methionine + 8-Amino-7-oxononanoate <=> S-Adenosyl-4-methylthio-2-oxobutanoate + 7,8-Diaminononanoate (R03231, EC 2.6.1.62). Catalysed by adenosylmethionine---8-amino-7-oxononanoate aminotransferase: bioA (AUP74_01964).
4. 7,8-Diaminononanoate => Dethiobiotin. ATP + 7,8-Diaminononanoate + CO2 <=> ADP + Orthophosphate + Dethiobiotin (R03182, EC 6.3.3.3). Catalysed by dethiobiotin synthetase: bioD1 (AUP74_01250).
5. Dethiobiotin => Biotin. Dethiobiotin + Sulfur donor + 2 S-Adenosyl-L-methionine + 2 e- + 2 H+ <=> Biotin + 2 L-Methionine + 2 5'-Deoxyadenosine (R01078, EC 2.8.1.6). Catalysed by biotin synthase: bioB (AUP74_01246).

Adenine ribonucleotide biosynthesis, IMP => ADP,ATP (module M00049, complete in this genome):
1. IMP => N6-(1,2-Dicarboxyethyl)-AMP. GTP + IMP + L-Aspartate <=> GDP + Orthophosphate + N6-(1,2-Dicarboxyethyl)-AMP (R01135, EC 6.3.4.4). Catalysed by adenylosuccinate synthase: purA (AUP74_01184).
2. N6-(1,2-Dicarboxyethyl)-AMP => AMP. N6-(1,2-Dicarboxyethyl)-AMP <=> Fumarate + AMP (R01083, EC 4.3.2.2). Catalysed by adenylosuccinate lyase: pcaB (AUP74_01051), purB (AUP74_02591).
3. AMP => ADP. ATP + AMP <=> 2 ADP (R00127, EC 2.7.4.3). Catalysed by adenylate kinase: adk (AUP74_03086).
4. ADP => ATP. ATP + NDP <=> ADP + Nucleoside triphosphate (R00331, EC 2.7.4.6). Catalysed by nucleoside-diphosphate kinase: ndk.

Lipoic acid biosynthesis, plants and bacteria, octanoyl-ACP => dihydrolipoyl-E2/H (module M00881, complete in this genome):
1. Octanoyl-[acp] => [Lipoyl-carrier protein E2]-N6-octanoyl-L-lysine. Octanoyl-[acp] + Lipoyl-carrier protein E2 <=> [Lipoyl-carrier protein E2]-N6-octanoyl-L-lysine + Acyl-carrier protein (R12427, EC 2.3.1.181). Catalysed by lipoyl(octanoyl) transferase: lipB (AUP74_01711).
2. [Lipoyl-carrier protein E2]-N6-octanoyl-L-lysine => Enzyme N6-(dihydrolipoyl)lysine. [Lipoyl-carrier protein E2]-N6-octanoyl-L-lysine + [Fe-S] cluster scaffold protein carrying a [4Fe-4S]2+ cluster + 2 S-Adenosyl-L-methionine + 2 Reduced [2Fe-2S] ferredoxin + 8 H+ <=> Enzyme N6-(dihydrolipoyl)lysine + [Fe-S] cluster scaffold protein + 2 Hydrogen sulfide + 4 Fe2+ + 2 L-Methionine + 2 5'-Deoxyadenosine + 2 Oxidized [2Fe-2S] ferredoxin (R12423, EC 2.8.1.8). Catalysed by lipoyl synthase: lipA (AUP74_01712).
3. From the substrate of step 1: Octanoyl-[acp] => [Glycine cleavage system H]-N6-octanoyl-L-lysine. Octanoyl-[acp] + Glycine cleavage system H <=> [Glycine cleavage system H]-N6-octanoyl-L-lysine + Acyl-carrier protein (R12428, EC 2.3.1.181). Catalysed by lipoyl(octanoyl) transferase: lipB.
4. [Glycine cleavage system H]-N6-octanoyl-L-lysine => Dihydrolipoylprotein. [Glycine cleavage system H]-N6-octanoyl-L-lysine + [Fe-S] cluster scaffold protein carrying a [4Fe-4S]2+ cluster + 2 S-Adenosyl-L-methionine + 2 Reduced [2Fe-2S] ferredoxin + 8 H+ <=> Dihydrolipoylprotein + [Fe-S] cluster scaffold protein + 2 Hydrogen sulfide + 4 Fe2+ + 2 L-Methionine + 2 5'-Deoxyadenosine + 2 Oxidized [2Fe-2S] ferredoxin (R12424, EC 2.8.1.8). Catalysed by lipoyl synthase: lipA.

Glutathione biosynthesis, glutamate => glutathione (module M00118, complete in this genome):
1. L-Glutamate => gamma-L-Glutamyl-L-cysteine. ATP + L-Glutamate + L-Cysteine <=> ADP + Orthophosphate + gamma-L-Glutamyl-L-cysteine (R00894, EC 6.3.2.2). Catalysed by glutamate---cysteine ligase: gshA (AUP74_00784).
2. gamma-L-Glutamyl-L-cysteine => Glutathione. ATP + gamma-L-Glutamyl-L-cysteine + Glycine <=> ADP + Orthophosphate + Glutathione (R00497, EC 6.3.2.3). Catalysed by glutathione synthase: gshB (AUP74_01150).

Riboflavin biosynthesis, plants and bacteria, GTP => riboflavin/FMN/FAD (module M00125, partly present):
1. GTP => 2,5-Diamino-6-(5-phospho-D-ribosylamino)pyrimidin-4(3H)-one. GTP + 4 H2O <=> Formate + 2,5-Diamino-6-(5-phospho-D-ribosylamino)pyrimidin-4(3H)-one + 2 Orthophosphate (R00425, EC 3.5.4.25). Catalysed by GTP cyclohydrolase II: ribA (AUP74_00305); 3,4-dihydroxy 2-butanone 4-phosphate synthase / GTP cyclohydrolase II: ribB (AUP74_00311).
2. 2,5-Diamino-6-(5-phospho-D-ribosylamino)pyrimidin-4(3H)-one => 5-Amino-6-(5'-phosphoribosylamino)uracil. 2,5-Diamino-6-(5-phospho-D-ribosylamino)pyrimidin-4(3H)-one + H2O <=> 5-Amino-6-(5'-phosphoribosylamino)uracil + Ammonia (R03459, EC 3.5.4.26). Catalysed by diaminohydroxyphosphoribosylaminopyrimidine deaminase / 5-amino-6-(5-phosphoribosylamino)uracil reductase: ribD (AUP74_00313).
3. 5-Amino-6-(5'-phosphoribosylamino)uracil => 5-Amino-6-(5'-phospho-D-ribitylamino)uracil. 5-Amino-6-(5'-phospho-D-ribitylamino)uracil + NADP+ <=> 5-Amino-6-(5'-phosphoribosylamino)uracil + NADPH + H+ (R03458, EC 1.1.1.193). Catalysed by diaminohydroxyphosphoribosylaminopyrimidine deaminase / 5-amino-6-(5-phosphoribosylamino)uracil reductase: ribD.
4. 5-Amino-6-(5'-phospho-D-ribitylamino)uracil => 5-Amino-6-(1-D-ribitylamino)uracil. Reaction R07280. No gene is listed for this step.
5. New starting compound: D-Ribulose 5-phosphate => L-3,4-Dihydroxybutan-2-one 4-phosphate. D-Ribulose 5-phosphate <=> L-3,4-Dihydroxybutan-2-one 4-phosphate + Formate (R07281, EC 4.1.99.12). Catalysed by 3,4-dihydroxy 2-butanone 4-phosphate synthase / GTP cyclohydrolase II: ribB.
6. 5-Amino-6-(1-D-ribitylamino)uracil + L-3,4-Dihydroxybutan-2-one 4-phosphate => 6,7-Dimethyl-8-(D-ribityl)lumazine. 5-Amino-6-(1-D-ribitylamino)uracil + L-3,4-Dihydroxybutan-2-one 4-phosphate <=> 6,7-Dimethyl-8-(D-ribityl)lumazine + 2 H2O + Orthophosphate (R04457, EC 2.5.1.78). Catalysed by 6,7-dimethyl-8-ribityllumazine synthase: ribE_1 (AUP74_00310).
7. 6,7-Dimethyl-8-(D-ribityl)lumazine => Riboflavin. 2 6,7-Dimethyl-8-(D-ribityl)lumazine <=> Riboflavin + 5-Amino-6-(1-D-ribitylamino)uracil (R00066, EC 2.5.1.9). Catalysed by riboflavin synthase: ribE_2 (AUP74_00312).
8. Riboflavin => FMN. ATP + Riboflavin <=> ADP + FMN (R00549, EC 2.7.1.26). Catalysed by riboflavin kinase / FMN adenylyltransferase: ribF (AUP74_01429).
9. FMN => FAD. ATP + FMN <=> Diphosphate + FAD (R00161, EC 2.7.7.2). Catalysed by riboflavin kinase / FMN adenylyltransferase: ribF.

Pimeloyl-ACP biosynthesis, BioC-BioH pathway, malonyl-ACP => pimeloyl-ACP (module M00572, partly present):
1. Malonyl-[acyl-carrier protein] => Malonyl-[acp] methyl ester. S-Adenosyl-L-methionine + Malonyl-[acyl-carrier protein] <=> S-Adenosyl-L-homocysteine + Malonyl-[acp] methyl ester (R09543, EC 2.1.1.197). Catalysed by malonyl-CoA O-methyltransferase: bioC (AUP74_01248).
2. Malonyl-[acp] methyl ester => 3-Ketoglutaryl-[acp] methyl ester. Malonyl-[acp] methyl ester + Malonyl-[acyl-carrier protein] <=> 3-Ketoglutaryl-[acp] methyl ester + CO2 + Acyl-carrier protein (R10115, EC 2.3.1.179, 2.3.1.41). Catalysed by 3-oxoacyl-[acyl-carrier-protein] synthase I: fabB (AUP74_01415); 3-oxoacyl-[acyl-carrier-protein] synthase II: fabF (AUP74_02630).
3. 3-Ketoglutaryl-[acp] methyl ester => 3-Hydroxyglutaryl-[acp] methyl ester. 3-Ketoglutaryl-[acp] methyl ester + NADPH + H+ <=> 3-Hydroxyglutaryl-[acp] methyl ester + NADP+ (R10116, EC 1.1.1.100). Catalysed by 3-oxoacyl-[acyl-carrier protein] reductase: fabG_4 (AUP74_01933), fabG_6 (AUP74_02632), fabG_11 (AUP74_03311).
4. 3-Hydroxyglutaryl-[acp] methyl ester => Enoylglutaryl-[acp] methyl ester. 3-Hydroxyglutaryl-[acp] methyl ester <=> Enoylglutaryl-[acp] methyl ester + H2O (R10117, EC 4.2.1.59). Catalysed by 3-hydroxyacyl-[acyl-carrier-protein] dehydratase: fabZ (AUP74_03142).
5. Enoylglutaryl-[acp] methyl ester => Glutaryl-[acp] methyl ester. Reaction R10118. No gene is listed for this step.
6. Glutaryl-[acp] methyl ester => 3-Ketopimeloyl-[acp] methyl ester. Glutaryl-[acp] methyl ester + Malonyl-[acyl-carrier protein] <=> 3-Ketopimeloyl-[acp] methyl ester + CO2 + Acyl-carrier protein (R10119, EC 2.3.1.179, 2.3.1.41). Catalysed by 3-oxoacyl-[acyl-carrier-protein] synthase I: fabB; 3-oxoacyl-[acyl-carrier-protein] synthase II: fabF.
7. 3-Ketopimeloyl-[acp] methyl ester => 3-Hydroxypimeloyl-[acp] methyl ester. 3-Ketopimeloyl-[acp] methyl ester + NADPH + H+ <=> 3-Hydroxypimeloyl-[acp] methyl ester + NADP+ (R10120, EC 1.1.1.100). Catalysed by 3-oxoacyl-[acyl-carrier protein] reductase: fabG_4, fabG_6, fabG_11.
8. 3-Hydroxypimeloyl-[acp] methyl ester => Enoylpimeloyl-[acp] methyl ester. 3-Hydroxypimeloyl-[acp] methyl ester <=> Enoylpimeloyl-[acp] methyl ester + H2O (R10121, EC 4.2.1.59). Catalysed by 3-hydroxyacyl-[acyl-carrier-protein] dehydratase: fabZ.
9. Enoylpimeloyl-[acp] methyl ester => Pimeloyl-[acyl-carrier protein] methyl ester. Reaction R10122. No gene is listed for this step.
10. Pimeloyl-[acyl-carrier protein] methyl ester => Pimeloyl-[acyl-carrier protein]. Reaction R09725. No gene is listed for this step.

De novo pyrimidine biosynthesis, glutamine (+ PRPP) => UMP (module M00051, partly present):
1. L-Glutamine => Carbamoyl phosphate. 2 ATP + L-Glutamine + HCO3- + H2O <=> 2 ADP + Orthophosphate + L-Glutamate + Carbamoyl phosphate (R00575, EC 6.3.5.5). Catalysed by carbamoyl-phosphate synthase large subunit: carB (AUP74_01613); carbamoyl-phosphate synthase small subunit: carA (AUP74_01612).
2. Carbamoyl phosphate => N-Carbamoyl-L-aspartate. Carbamoyl phosphate + L-Aspartate <=> Orthophosphate + N-Carbamoyl-L-aspartate (R01397, EC 2.1.3.2). Catalysed by aspartate carbamoyltransferase catalytic subunit: pyrB (AUP74_01821).
3. N-Carbamoyl-L-aspartate => (S)-Dihydroorotate. (S)-Dihydroorotate + H2O <=> N-Carbamoyl-L-aspartate (R01993, EC 3.5.2.3). Catalysed by dihydroorotase: pyrC_1 (AUP74_01909).
4. (S)-Dihydroorotate => Orotate. (S)-Dihydroorotate + Quinone <=> Orotate + Hydroquinone (R01868, EC 1.3.5.2). Catalysed by dihydroorotate dehydrogenase: pyrD (AUP74_02376).
5. Orotate + 5-Phospho-alpha-D-ribose 1-diphosphate => Orotidine 5'-phosphate. Orotidine 5'-phosphate + Diphosphate <=> Orotate + 5-Phospho-alpha-D-ribose 1-diphosphate (R01870, EC 2.4.2.10). Catalysed by orotate phosphoribosyltransferase: pyrE (AUP74_00816).
6. Orotidine 5'-phosphate => UMP. Orotidine 5'-phosphate <=> UMP + CO2 (R00965, EC 4.1.1.23). Catalysed by orotidine-5'-phosphate decarboxylase: pyrF (AUP74_02977).

C1-unit interconversion, prokaryotes (module M00140, partly present):
1. Tetrahydrofolate => 5,10-Methylenetetrahydrofolate. 5,10-Methylenetetrahydrofolate + Glycine + H2O <=> Tetrahydrofolate + L-Serine (R00945, EC 2.1.2.1). Catalysed by glycine hydroxymethyltransferase: glyA2 (AUP74_00317).
2. 5,10-Methylenetetrahydrofolate <=> 5,10-Methenyltetrahydrofolate. 5,10-Methylenetetrahydrofolate + NADP+ <=> 5,10-Methenyltetrahydrofolate + NADPH (R01220, EC 1.5.1.5). Catalysed by methylenetetrahydrofolate dehydrogenase (NADP+) / methenyltetrahydrofolate cyclohydrolase: folD (AUP74_02348).
3. 5,10-Methenyltetrahydrofolate <=> 10-Formyltetrahydrofolate. 5,10-Methenyltetrahydrofolate + H2O <=> 10-Formyltetrahydrofolate + H+ (R01655, EC 3.5.4.9). Catalysed by methylenetetrahydrofolate dehydrogenase (NADP+) / methenyltetrahydrofolate cyclohydrolase: folD.
4. 10-Formyltetrahydrofolate => Tetrahydrofolate. Reaction R00943. No gene is listed for this step.

Pantothenate biosynthesis, valine/L-aspartate => pantothenate (module M00119, partly present):
1. L-Valine <=> 3-Methyl-2-oxobutanoic acid. L-Valine + 2-Oxoglutarate <=> 3-Methyl-2-oxobutanoic acid + L-Glutamate (R01214, EC 2.6.1.42). Catalysed by branched-chain amino acid aminotransferase: ilvE (AUP74_00452), ilvK (AUP74_01547).
2. 3-Methyl-2-oxobutanoic acid => 2-Dehydropantoate. 5,10-Methylenetetrahydrofolate + 3-Methyl-2-oxobutanoic acid + H2O <=> Tetrahydrofolate + 2-Dehydropantoate (R01226, EC 2.1.2.11). Catalysed by 3-methyl-2-oxobutanoate hydroxymethyltransferase: panB (AUP74_01665).
3. 2-Dehydropantoate => (R)-Pantoate. Reaction R02472. No gene is listed for this step.
4. New starting compound: L-Aspartate => beta-Alanine. Reaction R00489. No gene is listed for this step.
5. (R)-Pantoate + beta-Alanine => Pantothenate. ATP + (R)-Pantoate + beta-Alanine <=> AMP + Diphosphate + Pantothenate (R02473, EC 6.3.2.1). Catalysed by pantoate--beta-alanine ligase: panC (AUP74_01213).

Further reactions:
1,4-Dihydroxy-2-naphthoyl-CoA => 1,4-Dihydroxy-2-naphthoate. 1,4-Dihydroxy-2-naphthoyl-CoA + H2O <=> 1,4-Dihydroxy-2-naphthoate + CoA (R07262, EC 3.1.2.28). Catalysed by 1,4-dihydroxy-2-naphthoyl-CoA hydrolase: ydiI (AUP74_00389).
Adenylyl-[sulfur-carrier protein] => Thiocarboxy-[sulfur-carrier protein]. [Enzyme]-S-sulfanylcysteine + Adenylyl-[sulfur-carrier protein] + Reduced acceptor <=> AMP + Thiocarboxy-[sulfur-carrier protein] + [Enzyme]-cysteine + Acceptor (R07461, EC 2.8.1.4). Catalysed by tRNA uracil 4-sulfurtransferase: thiI (AUP74_00727).
4-Amino-2-methyl-5-(phosphooxymethyl)pyrimidine => 4-Amino-5-hydroxymethyl-2-methylpyrimidine diphosphate. ATP + 4-Amino-2-methyl-5-(phosphooxymethyl)pyrimidine <=> ADP + 4-Amino-5-hydroxymethyl-2-methylpyrimidine diphosphate (R04509, EC 2.7.4.7). Catalysed by hydroxymethylpyrimidine/phosphomethylpyrimidine kinase: thiD (AUP74_01334).
Thiamin monophosphate => Thiamin diphosphate. ATP + Thiamin monophosphate <=> ADP + Thiamin diphosphate (R00617, EC 2.7.4.16). Catalysed by thiamine-monophosphate kinase: thiL (AUP74_00308).
Demethylmenaquinol => Menaquinol. Demethylmenaquinol + S-Adenosyl-L-methionine <=> Menaquinol + S-Adenosyl-L-homocysteine (R09736, EC 2.1.1.163). Catalysed by demethylmenaquinone methyltransferase / 2-methoxy-6-polyprenyl-1,4-benzoquinol methylase: ubiE_2.
Cob(II)yrinate a,c diamide => Adenosyl cobyrinate a,c diamide. 2 ATP + 2 Cob(II)yrinate a,c diamide + [Reduced NADPH---hemoprotein reductase] <=> 2 Triphosphate + 2 Adenosyl cobyrinate a,c diamide + [Oxidized NADPH---hemoprotein reductase] (R12184, EC 2.5.1.17). Catalysed by cob(I)alamin adenosyltransferase: btuR (AUP74_00337).
Coproporphyrin III => Fe-coproporphyrin III. Fe-coproporphyrin III + 2 H+ <=> Coproporphyrin III + Fe2+ (R11329, EC 4.99.1.9). Catalysed by protoporphyrin/coproporphyrin ferrochelatase: hemH.
L-Tryptophan => L-Formylkynurenine. L-Tryptophan + Oxygen <=> L-Formylkynurenine (R00678, EC 1.13.11.11). Catalysed by tryptophan 2,3-dioxygenase: kynA (AUP74_01524).
D-Glucose 1-phosphate => UDP-glucose. UTP + D-Glucose 1-phosphate <=> Diphosphate + UDP-glucose (R00289, EC 2.7.7.9). Catalysed by UTP--glucose-1-phosphate uridylyltransferase: gtaB (AUP74_01417), galU (AUP74_01760).
UDP-glucose => UDP-glucuronate. UDP-glucose + H2O + 2 NAD+ <=> UDP-glucuronate + 2 NADH + 2 H+ (R00286, EC 1.1.1.22). Catalysed by UDPglucose 6-dehydrogenase: ywqF (AUP74_00451), ugd (AUP74_02361).
Thiamin monophosphate => Thiamine. Thiamin monophosphate + H2O <=> Thiamine + Orthophosphate (R02135, EC 3.1.3.1). Catalysed by alkaline phosphatase: phoA_1, phoA_2.
3-Aminopropanal => beta-Alanine. 3-Aminopropanal + NAD+ + H2O <=> beta-Alanine + NADH + H+ (R00904, EC 1.2.1.3). Catalysed by aldehyde dehydrogenase (NAD+): AUP74_00937, alkH (AUP74_01927), ald_2 (AUP74_03191).
8-Amino-7-(carboxyamino)nonanoate => Dethiobiotin. 8-Amino-7-(carboxyamino)nonanoate + ATP <=> Dethiobiotin + ADP + Orthophosphate (R12934, EC 6.3.3.3). Catalysed by dethiobiotin synthetase: bioD1.
Chorismate => 4-Amino-4-deoxychorismate. Chorismate + L-Glutamine <=> 4-Amino-4-deoxychorismate + L-Glutamate (R01716, EC 2.6.1.85). Catalysed by para-aminobenzoate synthetase component I: pabB (AUP74_02608).
4-Amino-4-deoxychorismate => 4-Aminobenzoate. 4-Amino-4-deoxychorismate <=> 4-Aminobenzoate + Pyruvate (R05553, EC 4.1.3.38). Catalysed by 4-amino-4-deoxychorismate lyase: AUP74_02629.
Phylloquinone => Phylloquinol. Phylloquinone + NADH + H+ <=> Phylloquinol + NAD+ (R03816, EC 1.6.5.2). Catalysed by NAD(P)H dehydrogenase (quinone): AUP74_03220.
Heme => Heme O. Heme + H2O + trans,trans-Farnesyl diphosphate <=> Heme O + Diphosphate (R07411, EC 2.5.1.141). Catalysed by heme o synthase: ctaB (AUP74_00957).
Heme O => Heme A. Heme O + H2O + 2 Acceptor <=> Heme A + 2 Reduced acceptor (R07412, EC 1.17.99.9). Catalysed by heme a synthase: ctaA (AUP74_00956).
GTP => 7,8-Dihydroneopterin 3'-triphosphate. GTP + H2O <=> 7,8-Dihydroneopterin 3'-triphosphate + Formate (R00424, EC 3.5.4.16). Catalysed by GTP cyclohydrolase IA: folE.
Menaquinone => Menaquinol. Menaquinone + H+ + NADH <=> Menaquinol + NAD+ (R02964, EC 1.6.5.2). Catalysed by NAD(P)H dehydrogenase (quinone): AUP74_03220.
NAD+ => NADP+. ATP + NAD+ <=> ADP + NADP+ (R00104, EC 2.7.1.23). Catalysed by NAD+ kinase: ppnK (AUP74_02360).
Dihydrofolate <=> Folate. Dihydrofolate + NAD+ <=> Folate + NADH + H+ (R02235, EC 1.5.1.3). Catalysed by dihydrofolate reductase: dhfrIII.
Folate => Tetrahydrofolate. Tetrahydrofolate + 2 NAD+ <=> Folate + 2 NADH + 2 H+ (R00937, EC 1.5.1.3). Catalysed by dihydrofolate reductase: dhfrIII.
Tetrahydrofolate <=> THF-L-glutamate. ATP + Tetrahydrofolate + L-Glutamate <=> ADP + Orthophosphate + THF-L-glutamate (R00942, EC 6.3.2.17). Catalysed by dihydrofolate synthase / folylpolyglutamate synthase: folC.
Folate => Tetrahydrofolate. Tetrahydrofolate + 2 NADP+ <=> Folate + 2 NADPH + 2 H+ (R00940, EC 1.5.1.3). Catalysed by dihydrofolate reductase: dhfrIII.
Dihydrofolate <=> Folate. Dihydrofolate + NADP+ <=> Folate + NADPH + H+ (R02236, EC 1.5.1.3). Catalysed by dihydrofolate reductase: dhfrIII.
4-Amino-5-hydroxymethyl-2-methylpyrimidine => 4-Amino-2-methyl-5-(phosphooxymethyl)pyrimidine. ATP + 4-Amino-5-hydroxymethyl-2-methylpyrimidine <=> ADP + 4-Amino-2-methyl-5-(phosphooxymethyl)pyrimidine (R03471, EC 2.7.1.49). Catalysed by hydroxymethylpyrimidine/phosphomethylpyrimidine kinase: thiD.
Enzyme N6-(dihydrolipoyl)lysine <=> Enzyme N6-(lipoyl)lysine. Enzyme N6-(dihydrolipoyl)lysine + NAD+ <=> Enzyme N6-(lipoyl)lysine + NADH + H+ (R07618, EC 1.8.1.4). Catalysed by dihydrolipoyl dehydrogenase: lpdG (AUP74_03332).
L-Methionine => S-Adenosyl-L-methionine. Orthophosphate + Diphosphate + S-Adenosyl-L-methionine <=> ATP + L-Methionine + H2O (R00177, EC 2.5.1.6). Catalysed by S-adenosylmethionine synthetase: metK_1 (AUP74_00604), rmlD_4 (AUP74_01818), metK_2 (AUP74_02892).
Cob(I)alamin => Cobamide coenzyme. ATP + Cob(I)alamin <=> Triphosphate + Cobamide coenzyme (R01492, EC 2.5.1.17). Catalysed by cob(I)alamin adenosyltransferase: btuR.
Biopterin => Tetrahydrobiopterin. Tetrahydrobiopterin + 2 NADP+ <=> Biopterin + 2 NADPH + 2 H+ (R01812, EC 1.5.1.33). Catalysed by pteridine reductase: fabG_2 (AUP74_01286).
3-(4-Hydroxyphenyl)pyruvate => Homogentisate. 3-(4-Hydroxyphenyl)pyruvate + Oxygen <=> Homogentisate + CO2 (R02521, EC 1.13.11.27). Catalysed by 4-hydroxyphenylpyruvate dioxygenase: hpd (AUP74_01031).
L-Cysteine => [Enzyme]-S-sulfanylcysteine. [Enzyme]-cysteine + L-Cysteine <=> [Enzyme]-S-sulfanylcysteine + L-Alanine (R07460, EC 2.8.1.7). Catalysed by cysteine desulfurase: iscS (AUP74_01840).
Biopterin => 7,8-Dihydrobiopterin. 7,8-Dihydrobiopterin + NADP+ <=> Biopterin + NADPH + H+ (R12644, EC 1.5.1.33). Catalysed by pteridine reductase: fabG_2.
7,8-Dihydrobiopterin => Tetrahydrobiopterin. Tetrahydrobiopterin + NADP+ <=> 7,8-Dihydrobiopterin + NADPH + H+ (R11765, EC 1.5.1.3, 1.5.1.33). Catalysed by dihydrofolate reductase: dhfrIII; pteridine reductase: fabG_2.
THF-polyglutamate <=> THF-polyglutamate. ATP + THF-polyglutamate(n) + L-Glutamate <=> ADP + Orthophosphate + THF-polyglutamate(n+1) (R04241, EC 6.3.2.17). Catalysed by dihydrofolate synthase / folylpolyglutamate synthase: folC.

Modules complete in this genome:
Tetrahydrofolate biosynthesis, GTP => THF (M00126)
Adenine ribonucleotide biosynthesis, IMP => ADP,ATP (M00049)
Pyrimidine ribonucleotide biosynthesis, UMP => UDP/UTP,CDP/CTP (M00052)
NAD biosynthesis, aspartate => quinolinate => NAD (M00115)
Ubiquinone biosynthesis, prokaryotes, chorismate (+ polyprenyl-PP) => ubiquinol (M00117)
Glutathione biosynthesis, glutamate => glutathione (M00118)
Coenzyme A biosynthesis, pantothenate => CoA (M00120)
Heme biosynthesis, plants and bacteria, glutamate => heme (M00121)
Biotin biosynthesis, pimeloyl-ACP/CoA => biotin (M00123)
Pyridoxal phosphate biosynthesis, erythrose-4P => pyridoxal-P (M00124)
Siroheme biosynthesis, glutamyl-tRNA => siroheme (M00846)
Lipoic acid biosynthesis, plants and bacteria, octanoyl-ACP => dihydrolipoyl-E2/H (M00881)
